Pathway: Riboflavin metabolism - Burkholderia mallei NCTC 10229
KEGG pathway bml00740
Organism: Burkholderia mallei NCTC 10229 (Prokaryotes > Bacteria > Betaproteobacteria > Burkholderia)
Genes are placed on KEGG's reference pathway by orthology. The organism may not use every step.
Class: Metabolism > Metabolism of cofactors and vitamins

## Riboflavin biosynthesis, plants and bacteria, GTP => riboflavin/FMN/FAD (module M00125, partly present)
1. GTP => 2,5-Diamino-6-(5-phospho-D-ribosylamino)pyrimidin-4(3H)-one. GTP + 4 H2O <=> Formate + 2,5-Diamino-6-(5-phospho-D-ribosylamino)pyrimidin-4(3H)-one + 2 Orthophosphate (R00425, EC 3.5.4.25). Catalysed by GTP cyclohydrolase II: toxB (BMA10229_0379), ribA (BMA10229_0610); 3,4-dihydroxy 2-butanone 4-phosphate synthase / GTP cyclohydrolase II: ribBA (BMA10229_A2597).
2. 2,5-Diamino-6-(5-phospho-D-ribosylamino)pyrimidin-4(3H)-one => 5-Amino-6-(5'-phosphoribosylamino)uracil. 2,5-Diamino-6-(5-phospho-D-ribosylamino)pyrimidin-4(3H)-one + H2O <=> 5-Amino-6-(5'-phosphoribosylamino)uracil + Ammonia (R03459, EC 3.5.4.26). Catalysed by diaminohydroxyphosphoribosylaminopyrimidine deaminase / 5-amino-6-(5-phosphoribosylamino)uracil reductase: ribD (BMA10229_A2600).
3. 5-Amino-6-(5'-phosphoribosylamino)uracil => 5-Amino-6-(5'-phospho-D-ribitylamino)uracil. 5-Amino-6-(5'-phospho-D-ribitylamino)uracil + NADP+ <=> 5-Amino-6-(5'-phosphoribosylamino)uracil + NADPH + H+ (R03458, EC 1.1.1.193). Catalysed by diaminohydroxyphosphoribosylaminopyrimidine deaminase / 5-amino-6-(5-phosphoribosylamino)uracil reductase: ribD.
4. 5-Amino-6-(5'-phospho-D-ribitylamino)uracil => 5-Amino-6-(1-D-ribitylamino)uracil. Reaction R07280. No gene is listed for this step.
5. New starting compound: D-Ribulose 5-phosphate => L-3,4-Dihydroxybutan-2-one 4-phosphate. D-Ribulose 5-phosphate <=> L-3,4-Dihydroxybutan-2-one 4-phosphate + Formate (R07281, EC 4.1.99.12). Catalysed by 3,4-dihydroxy 2-butanone 4-phosphate synthase: ribB (BMA10229_A2362); 3,4-dihydroxy 2-butanone 4-phosphate synthase / GTP cyclohydrolase II: ribBA.
6. 5-Amino-6-(1-D-ribitylamino)uracil + L-3,4-Dihydroxybutan-2-one 4-phosphate => 6,7-Dimethyl-8-(D-ribityl)lumazine. 5-Amino-6-(1-D-ribitylamino)uracil + L-3,4-Dihydroxybutan-2-one 4-phosphate <=> 6,7-Dimethyl-8-(D-ribityl)lumazine + 2 H2O + Orthophosphate (R04457, EC 2.5.1.78). Catalysed by 6,7-dimethyl-8-ribityllumazine synthase: ribH (BMA10229_A2596).
7. 6,7-Dimethyl-8-(D-ribityl)lumazine => Riboflavin. 2 6,7-Dimethyl-8-(D-ribityl)lumazine <=> Riboflavin + 5-Amino-6-(1-D-ribitylamino)uracil (R00066, EC 2.5.1.9). Catalysed by riboflavin synthase: ribE (BMA10229_A2599).
8. Riboflavin => FMN. ATP + Riboflavin <=> ADP + FMN (R00549, EC 2.7.1.26). Catalysed by riboflavin kinase / FMN adenylyltransferase: ribF (BMA10229_A1032).
9. FMN => FAD. ATP + FMN <=> Diphosphate + FAD (R00161, EC 2.7.7.2). Catalysed by riboflavin kinase / FMN adenylyltransferase: ribF.

## Further reactions
* Dimethylallyl phosphate + Reduced FMN => Prenylated FMNH2. Dimethylallyl phosphate + Reduced FMN <=> Prenylated FMNH2 + Orthophosphate (R11225, EC 2.5.1.129). Catalysed by flavin prenyltransferase: ubiX (BMA10229_0975).
* FMN => Reduced FMN. Reduced FMN + NADP+ <=> FMN + NADPH + H+ (R05706, EC 1.5.1.38). Catalysed by FMN reductase: BMA10229_0904.
* Dimethylallyl diphosphate => Dimethylallyl phosphate. Dimethylallyl diphosphate + H2O <=> Dimethylallyl phosphate + Orthophosphate (R12896, EC 3.6.1.-). Catalysed by ADP-ribose diphosphatase: BMA10229_A0722.
